META-1 (Salb-GEM): L-glutamate degradation V (via hydroxyglutarate)
Organism: Streptomyces albus J1074
5 reactions and 14 genes.

1. acetyl-CoA C-acetyltransferase;acetoacetyl-CoA thiolase;acetyl-CoA acetyltransferase;acetoacetyl-CoA beta-ketothiolase, EC 2.3.1.9
   2 acetyl-CoA ⇌ acetoacetyl-CoA + CoA  (system)
   Genes: AGI86621.1 or AGI87827.1 or AGI88365.1

2. (S)-3-hydroxybutyryl-CoA dehydrogenase;hydroxybutyryl-coA dehydrogenase;(S)-3-hydroxybutanoyl-CoA dehydrogeanse, EC 1.1.1.35
   NAD+ + (S)-3-hydroxybutanoyl-CoA ⇌ acetoacetyl-CoA + NADH + H+  (system)
   Genes: AGI86856.1 or AGI87841.1 or AGI88535.1 or AGI91557.1

3. butyryl-CoA dehydrogenase;butanoyl-CoA dehydrogenase, EC 1.3.8.1
   butanoyl-CoA + ETF-Oxidized + H+ ⇌ crotonyl-CoA + ETF-Reduced  (system)
   Genes: AGI86626.1 or AGI86980.1 or AGI88329.1
   Evidence: PMID 13130521, 13319294, 13130522, 7601336

4. crotonyl-CoA hydratase;(S)-3-hydroxybutanoyl-CoA hydratase;crotonase;(S)-3-hydroxybutanoyl-CoA hydro-lyase (crotonoyl-CoA-forming);3-hydroxybutyryl-CoA dehydratase, EC 4.2.1.150
   (S)-3-hydroxybutanoyl-CoA ⇌ crotonyl-CoA + H2O  (system)
   Genes: AGI87770.1 or AGI88534.1

5. (R)-2-hydroxyglutarate CoA-transferase, EC 2.8.3.12
   acetyl-CoA + (R)-2-hydroxyglutarate → (R)-2-hydroxyglutaryl-CoA + acetate  (system)
   Genes: AGI86623.1 or AGI86624.1